B_fragilis_HM_714 (behzadk/ParaGEM): Xylan Metabolism
Organism: an organism or community that the file does not name
4 reactions and 2 genes.
The model file names no subsystems; reactions are grouped by the subsystem or pathway that their identifiers have in BiGG, VMH, KEGG or MetaCyc, so a group may be only a fragment of its pathway.

1. Alpha-glucuronidase, de-branching xylan
   H2O + Xylan (4 backbone units, 1 glcur side chain) <-> D-Glucuronate + Xylotetraose  (cytosol)

2. Exo-xylosidase
   3 H2O + Xylotetraose <-> 4 D-Xylose  (cytosol)
   Genes: EIY90772_1 or EIZ01313_1

3. Exo-xylosidase
   2 H2O + Xylotriose <-> 3 D-Xylose  (cytosol)
   Genes: EIY90772_1 or EIZ01313_1

4. Exo-xylosidase
   H2O + Xylobiose <-> 2 D-Xylose  (cytosol)
   Genes: EIY90772_1 or EIZ01313_1